Biosynthesis of secondary metabolites - Paenibacillus stellifer (part 1 of 2)
KEGG pathway pste01110
Organism: Paenibacillus stellifer (Prokaryotes > Bacteria > Bacilli > Paenibacillus)
Projected from a reference pathway through KEGG orthologs, so not all of it need apply to this organism.
Only part of this genome's gene assignments is listed here.
Class: Pathway map

## Valine/isoleucine biosynthesis, pyruvate => valine / 2-oxobutanoate => isoleucine (module M00019, complete in this genome)
(1) Pyruvate <=> (S)-2-Acetolactate. (S)-2-Acetolactate + CO2 <=> 2 Pyruvate (R00226, EC 2.2.1.6). Catalysed by acetolactate synthase I/II/III large subunit: PSTEL_07425, PSTEL_13095; acetolactate synthase I/III small subunit: PSTEL_07430.
(2) (S)-2-Acetolactate <=> 3-Hydroxy-3-methyl-2-oxobutanoic acid (R05071, EC 1.1.1.86). Catalysed by ketol-acid reductoisomerase: PSTEL_07435.
(3) 3-Hydroxy-3-methyl-2-oxobutanoic acid <=> (R)-2,3-Dihydroxy-3-methylbutanoate. (R)-2,3-Dihydroxy-3-methylbutanoate + NADP+ <=> 3-Hydroxy-3-methyl-2-oxobutanoic acid + NADPH + H+ (R04440, EC 1.1.1.86). Catalysed by ketol-acid reductoisomerase: PSTEL_07435.
Alternative to steps 2-3: (S)-2-Acetolactate => (R)-2,3-Dihydroxy-3-methylbutanoate. (R)-2,3-Dihydroxy-3-methylbutanoate + NADP+ <=> (S)-2-Acetolactate + NADPH + H+ (R04439, EC 1.1.1.86). Catalysed by ketol-acid reductoisomerase: PSTEL_07435.
(4) (R)-2,3-Dihydroxy-3-methylbutanoate <=> 3-Methyl-2-oxobutanoic acid. (R)-2,3-Dihydroxy-3-methylbutanoate <=> 3-Methyl-2-oxobutanoic acid + H2O (R04441, EC 4.2.1.9). Catalysed by dihydroxy-acid dehydratase: PSTEL_03350, PSTEL_08785.
(5) 3-Methyl-2-oxobutanoic acid <=> L-Valine. L-Valine + 2-Oxoglutarate <=> 3-Methyl-2-oxobutanoic acid + L-Glutamate (R01214, EC 2.6.1.42). Catalysed by branched-chain amino acid aminotransferase: PSTEL_20450.
(6) New starting compound: 2-Oxobutanoate <=> (S)-2-Aceto-2-hydroxybutanoate. Pyruvate + 2-Oxobutanoate <=> (S)-2-Aceto-2-hydroxybutanoate + CO2 (R08648, EC 2.2.1.6). Catalysed by acetolactate synthase I/II/III large subunit: PSTEL_07425, PSTEL_13095; acetolactate synthase I/III small subunit: PSTEL_07430.
(7) (S)-2-Aceto-2-hydroxybutanoate <=> (R)-3-Hydroxy-3-methyl-2-oxopentanoate (R05069, EC 1.1.1.86). Catalysed by ketol-acid reductoisomerase: PSTEL_07435.
(8) (R)-3-Hydroxy-3-methyl-2-oxopentanoate <=> (R)-2,3-Dihydroxy-3-methylpentanoate. (R)-2,3-Dihydroxy-3-methylpentanoate + NADP+ <=> (R)-3-Hydroxy-3-methyl-2-oxopentanoate + NADPH + H+ (R05068, EC 1.1.1.86). Catalysed by ketol-acid reductoisomerase: PSTEL_07435.
(9) (R)-2,3-Dihydroxy-3-methylpentanoate <=> (S)-3-Methyl-2-oxopentanoic acid. (R)-2,3-Dihydroxy-3-methylpentanoate <=> (S)-3-Methyl-2-oxopentanoic acid + H2O (R05070, EC 4.2.1.9). Catalysed by dihydroxy-acid dehydratase: PSTEL_03350, PSTEL_08785.
(10) (S)-3-Methyl-2-oxopentanoic acid <=> L-Isoleucine. L-Isoleucine + 2-Oxoglutarate <=> (S)-3-Methyl-2-oxopentanoic acid + L-Glutamate (R02199, EC 2.6.1.42). Catalysed by branched-chain amino acid aminotransferase: PSTEL_20450.

## Histidine biosynthesis, PRPP => histidine (module M00026, complete in this genome)
(1) 5-Phospho-alpha-D-ribose 1-diphosphate <=> 1-(5-Phospho-D-ribosyl)-ATP. 1-(5-Phospho-D-ribosyl)-ATP + Diphosphate <=> ATP + 5-Phospho-alpha-D-ribose 1-diphosphate (R01071, EC 2.4.2.17). Catalysed by ATP phosphoribosyltransferase: PSTEL_01125.
(2) 1-(5-Phospho-D-ribosyl)-ATP <=> Phosphoribosyl-AMP. 1-(5-Phospho-D-ribosyl)-ATP + H2O <=> Phosphoribosyl-AMP + Diphosphate (R04035, EC 3.6.1.31). Catalysed by phosphoribosyl-AMP cyclohydrolase / phosphoribosyl-ATP pyrophosphohydrolase: PSTEL_01155.
(3) Phosphoribosyl-AMP <=> 5-(5-Phospho-D-ribosylaminoformimino)-1-(5-phosphoribosyl)-imidazole-4-carboxamide. Phosphoribosyl-AMP + H2O <=> 5-(5-Phospho-D-ribosylaminoformimino)-1-(5-phosphoribosyl)-imidazole-4-carboxamide (R04037, EC 3.5.4.19). Catalysed by phosphoribosyl-AMP cyclohydrolase / phosphoribosyl-ATP pyrophosphohydrolase: PSTEL_01155.
(4) 5-(5-Phospho-D-ribosylaminoformimino)-1-(5-phosphoribosyl)-imidazole-4-carboxamide <=> N-(5'-Phospho-D-1'-ribulosylformimino)-5-amino-1-(5''-phospho-D-ribosyl)-4-imidazolecarboxamide (R04640, EC 5.3.1.16). Catalysed by phosphoribosylformimino-5-aminoimidazole carboxamide ribotide isomerase: PSTEL_01145.
(5) N-(5'-Phospho-D-1'-ribulosylformimino)-5-amino-1-(5''-phospho-D-ribosyl)-4-imidazolecarboxamide <=> D-erythro-1-(Imidazol-4-yl)glycerol 3-phosphate. N-(5'-Phospho-D-1'-ribulosylformimino)-5-amino-1-(5''-phospho-D-ribosyl)-4-imidazolecarboxamide + L-Glutamine <=> D-erythro-1-(Imidazol-4-yl)glycerol 3-phosphate + 1-(5'-Phosphoribosyl)-5-amino-4-imidazolecarboxamide + L-Glutamate (R04558, EC 4.3.2.10). Catalysed by imidazole glycerol-phosphate synthase subunit HisF: PSTEL_01150; imidazole glycerol-phosphate synthase subunit HisH: hisH (PSTEL_01140).
(6) D-erythro-1-(Imidazol-4-yl)glycerol 3-phosphate <=> 3-(Imidazol-4-yl)-2-oxopropyl phosphate. D-erythro-1-(Imidazol-4-yl)glycerol 3-phosphate <=> 3-(Imidazol-4-yl)-2-oxopropyl phosphate + H2O (R03457, EC 4.2.1.19). Catalysed by imidazoleglycerol-phosphate dehydratase: PSTEL_01135.
(7) 3-(Imidazol-4-yl)-2-oxopropyl phosphate <=> L-Histidinol phosphate. L-Histidinol phosphate + 2-Oxoglutarate <=> 3-(Imidazol-4-yl)-2-oxopropyl phosphate + L-Glutamate (R03243, EC 2.6.1.9). Catalysed by histidinol-phosphate aminotransferase: PSTEL_11200, PSTEL_13740, PSTEL_17440.
(8) L-Histidinol phosphate <=> L-Histidinol. L-Histidinol phosphate + H2O <=> L-Histidinol + Orthophosphate (R03013, EC 3.1.3.15). Catalysed by histidinol-phosphatase (PHP family): PSTEL_01160, PSTEL_21570.
(9) L-Histidinol <=> L-Histidinal. L-Histidinol + NAD+ <=> L-Histidinal + NADH + H+ (R03012, EC 1.1.1.23). Catalysed by histidinol dehydrogenase: PSTEL_01130.
(10) L-Histidinal <=> L-Histidine. L-Histidinal + H2O + NAD+ <=> L-Histidine + NADH + H+ (R01163, EC 1.1.1.23). Catalysed by histidinol dehydrogenase: PSTEL_01130.

## Riboflavin biosynthesis, plants and bacteria, GTP => riboflavin/FMN/FAD (module M00125, complete in this genome)
(1) GTP <=> 2,5-Diamino-6-(5-phospho-D-ribosylamino)pyrimidin-4(3H)-one. GTP + 4 H2O <=> Formate + 2,5-Diamino-6-(5-phospho-D-ribosylamino)pyrimidin-4(3H)-one + 2 Orthophosphate (R00425, EC 3.5.4.25). Catalysed by GTP cyclohydrolase II: PSTEL_15050; 3,4-dihydroxy 2-butanone 4-phosphate synthase / GTP cyclohydrolase II: PSTEL_17770.
(2) 2,5-Diamino-6-(5-phospho-D-ribosylamino)pyrimidin-4(3H)-one <=> 5-Amino-6-(5'-phosphoribosylamino)uracil. 2,5-Diamino-6-(5-phospho-D-ribosylamino)pyrimidin-4(3H)-one + H2O <=> 5-Amino-6-(5'-phosphoribosylamino)uracil + Ammonia (R03459, EC 3.5.4.26). Catalysed by diaminohydroxyphosphoribosylaminopyrimidine deaminase / 5-amino-6-(5-phosphoribosylamino)uracil reductase: PSTEL_17780.
(3) 5-Amino-6-(5'-phosphoribosylamino)uracil <=> 5-Amino-6-(5'-phospho-D-ribitylamino)uracil. 5-Amino-6-(5'-phospho-D-ribitylamino)uracil + NADP+ <=> 5-Amino-6-(5'-phosphoribosylamino)uracil + NADPH + H+ (R03458, EC 1.1.1.193). Catalysed by diaminohydroxyphosphoribosylaminopyrimidine deaminase / 5-amino-6-(5-phosphoribosylamino)uracil reductase: PSTEL_17780.
(4) 5-Amino-6-(5'-phospho-D-ribitylamino)uracil <=> 5-Amino-6-(1-D-ribitylamino)uracil. 5-Amino-6-(5'-phospho-D-ribitylamino)uracil + H2O <=> 5-Amino-6-(1-D-ribitylamino)uracil + Orthophosphate (R07280, EC 3.1.3.104). Catalysed by FMN hydrolase / 5-amino-6-(5-phospho-D-ribitylamino)uracil phosphatase: PSTEL_13840; 5-amino-6-(5-phospho-D-ribitylamino)uracil phosphatase: PSTEL_22410.
(5) New starting compound: D-Ribulose 5-phosphate <=> L-3,4-Dihydroxybutan-2-one 4-phosphate. D-Ribulose 5-phosphate <=> L-3,4-Dihydroxybutan-2-one 4-phosphate + Formate (R07281, EC 4.1.99.12). Catalysed by 3,4-dihydroxy 2-butanone 4-phosphate synthase / GTP cyclohydrolase II: PSTEL_17770.
(6) 5-Amino-6-(1-D-ribitylamino)uracil + L-3,4-Dihydroxybutan-2-one 4-phosphate <=> 6,7-Dimethyl-8-(D-ribityl)lumazine. 5-Amino-6-(1-D-ribitylamino)uracil + L-3,4-Dihydroxybutan-2-one 4-phosphate <=> 6,7-Dimethyl-8-(D-ribityl)lumazine + 2 H2O + Orthophosphate (R04457, EC 2.5.1.78). Catalysed by 6,7-dimethyl-8-ribityllumazine synthase: ribH (PSTEL_17765).
(7) 6,7-Dimethyl-8-(D-ribityl)lumazine <=> Riboflavin. 2 6,7-Dimethyl-8-(D-ribityl)lumazine <=> Riboflavin + 5-Amino-6-(1-D-ribitylamino)uracil (R00066, EC 2.5.1.9). Catalysed by riboflavin synthase: PSTEL_17775.
(8) Riboflavin <=> FMN. ATP + Riboflavin <=> ADP + FMN (R00549, EC 2.7.1.26). Catalysed by riboflavin kinase / FMN adenylyltransferase: PSTEL_16200.
(9) FMN <=> FAD. ATP + FMN <=> Diphosphate + FAD (R00161, EC 2.7.7.2). Catalysed by riboflavin kinase / FMN adenylyltransferase: PSTEL_16200.

## C5 isoprenoid biosynthesis, non-mevalonate pathway (module M00096, complete in this genome)
(1) D-Glyceraldehyde 3-phosphate + Pyruvate <=> 1-Deoxy-D-xylulose 5-phosphate. Pyruvate + D-Glyceraldehyde 3-phosphate <=> 1-Deoxy-D-xylulose 5-phosphate + CO2 (R05636, EC 2.2.1.7). Catalysed by 1-deoxy-D-xylulose-5-phosphate synthase: PSTEL_18215.
(2) 1-Deoxy-D-xylulose 5-phosphate <=> 2-C-Methyl-D-erythritol 4-phosphate. 2-C-Methyl-D-erythritol 4-phosphate + NADP+ <=> 1-Deoxy-D-xylulose 5-phosphate + NADPH + H+ (R05688, EC 1.1.1.267). Catalysed by 1-deoxy-D-xylulose-5-phosphate reductoisomerase: PSTEL_16260.
(3) 2-C-Methyl-D-erythritol 4-phosphate <=> 4-(Cytidine 5'-diphospho)-2-C-methyl-D-erythritol. 2-C-Methyl-D-erythritol 4-phosphate + CTP <=> 4-(Cytidine 5'-diphospho)-2-C-methyl-D-erythritol + Diphosphate (R05633, EC 2.7.7.60). Catalysed by 2-C-methyl-D-erythritol 4-phosphate cytidylyltransferase: PSTEL_24255.
(4) 4-(Cytidine 5'-diphospho)-2-C-methyl-D-erythritol <=> 2-Phospho-4-(cytidine 5'-diphospho)-2-C-methyl-D-erythritol. 4-(Cytidine 5'-diphospho)-2-C-methyl-D-erythritol + ATP <=> 2-Phospho-4-(cytidine 5'-diphospho)-2-C-methyl-D-erythritol + ADP (R05634, EC 2.7.1.148). Catalysed by 4-diphosphocytidyl-2-C-methyl-D-erythritol kinase: ipk (PSTEL_00185).
(5) 2-Phospho-4-(cytidine 5'-diphospho)-2-C-methyl-D-erythritol <=> 2-C-Methyl-D-erythritol 2,4-cyclodiphosphate. 2-Phospho-4-(cytidine 5'-diphospho)-2-C-methyl-D-erythritol <=> 2-C-Methyl-D-erythritol 2,4-cyclodiphosphate + CMP (R05637, EC 4.6.1.12). Catalysed by 2-C-methyl-D-erythritol 2,4-cyclodiphosphate synthase: PSTEL_24250.
(6) 2-C-Methyl-D-erythritol 2,4-cyclodiphosphate <=> 1-Hydroxy-2-methyl-2-butenyl 4-diphosphate. 2-C-Methyl-D-erythritol 2,4-cyclodiphosphate + 2 Reduced ferredoxin <=> 1-Hydroxy-2-methyl-2-butenyl 4-diphosphate + H2O + 2 Oxidized ferredoxin (R08689, EC 1.17.7.1). Catalysed by (E)-4-hydroxy-3-methylbut-2-enyl-diphosphate synthase: PSTEL_20690. Alternatively: 1-Hydroxy-2-methyl-2-butenyl 4-diphosphate + H2O + Oxidized flavodoxin <=> 2-C-Methyl-D-erythritol 2,4-cyclodiphosphate + Reduced flavodoxin (R10859, EC 1.17.7.3). Catalysed by (E)-4-hydroxy-3-methylbut-2-enyl-diphosphate synthase: PSTEL_20690.
(7) 1-Hydroxy-2-methyl-2-butenyl 4-diphosphate <=> Isopentenyl diphosphate. 1-Hydroxy-2-methyl-2-butenyl 4-diphosphate + 2 Reduced ferredoxin + 2 H+ <=> Isopentenyl diphosphate + 2 Oxidized ferredoxin + H2O (R05884, EC 1.17.7.4). Catalysed by 4-hydroxy-3-methylbut-2-en-1-yl diphosphate reductase: PSTEL_09200.
(8) Isopentenyl diphosphate <=> Dimethylallyl diphosphate (R01123, EC 5.3.3.2). Catalysed by isopentenyl-diphosphate Delta-isomerase: PSTEL_25315.

## Lysine biosynthesis, DAP aminotransferase pathway, aspartate => lysine (module M00527, complete in this genome)
(1) L-Aspartate <=> 4-Phospho-L-aspartate. ATP + L-Aspartate <=> ADP + 4-Phospho-L-aspartate (R00480, EC 2.7.2.4). Catalysed by aspartate kinase: PSTEL_16155, PSTEL_18320.
(2) 4-Phospho-L-aspartate <=> L-Aspartate 4-semialdehyde. L-Aspartate 4-semialdehyde + Orthophosphate + NADP+ <=> 4-Phospho-L-aspartate + NADPH + H+ (R02291, EC 1.2.1.11). Catalysed by aspartate-semialdehyde dehydrogenase: PSTEL_17925.
(3) L-Aspartate 4-semialdehyde <=> (2S,4S)-4-Hydroxy-2,3,4,5-tetrahydrodipicolinate. L-Aspartate 4-semialdehyde + Pyruvate <=> (2S,4S)-4-Hydroxy-2,3,4,5-tetrahydrodipicolinate + H2O (R10147, EC 4.3.3.7). Catalysed by 4-hydroxy-tetrahydrodipicolinate synthase: PSTEL_01935, PSTEL_16150, PSTEL_19110.
(4) (2S,4S)-4-Hydroxy-2,3,4,5-tetrahydrodipicolinate <=> 2,3,4,5-Tetrahydrodipicolinate. 2,3,4,5-Tetrahydrodipicolinate + NAD+ + H2O <=> (2S,4S)-4-Hydroxy-2,3,4,5-tetrahydrodipicolinate + NADH + H+ (R04198, EC 1.17.1.8). Catalysed by 4-hydroxy-tetrahydrodipicolinate reductase: PSTEL_17375. Alternatively: 2,3,4,5-Tetrahydrodipicolinate + NADP+ + H2O <=> (2S,4S)-4-Hydroxy-2,3,4,5-tetrahydrodipicolinate + NADPH + H+ (R04199, EC 1.17.1.8). Catalysed by 4-hydroxy-tetrahydrodipicolinate reductase: PSTEL_17375.
(5) 2,3,4,5-Tetrahydrodipicolinate <=> LL-2,6-Diaminoheptanedioate. LL-2,6-Diaminoheptanedioate + 2-Oxoglutarate <=> 2,3,4,5-Tetrahydrodipicolinate + L-Glutamate + H2O (R07613, EC 2.6.1.83). Catalysed by LL-diaminopimelate aminotransferase: PSTEL_01930, PSTEL_08450, PSTEL_19350.
(6) LL-2,6-Diaminoheptanedioate <=> meso-2,6-Diaminoheptanedioate (R02735, EC 5.1.1.7). Catalysed by diaminopimelate epimerase: PSTEL_12355.
(7) meso-2,6-Diaminoheptanedioate <=> L-Lysine. meso-2,6-Diaminoheptanedioate <=> L-Lysine + CO2 (R00451, EC 4.1.1.20). Catalysed by diaminopimelate decarboxylase: PSTEL_17870.

## Shikimate pathway, phosphoenolpyruvate + erythrose-4P => chorismate (module M00022, complete in this genome)
(1) Phosphoenolpyruvate + D-Erythrose 4-phosphate <=> 2-Dehydro-3-deoxy-D-arabino-heptonate 7-phosphate. Phosphoenolpyruvate + D-Erythrose 4-phosphate + H2O <=> 2-Dehydro-3-deoxy-D-arabino-heptonate 7-phosphate + Orthophosphate (R01826, EC 2.5.1.54). Catalysed by 3-deoxy-7-phosphoheptulonate synthase: PSTEL_09205; 3-deoxy-7-phosphoheptulonate synthase / chorismate mutase: PSTEL_23350.
(2) 2-Dehydro-3-deoxy-D-arabino-heptonate 7-phosphate <=> 3-Dehydroquinate. 2-Dehydro-3-deoxy-D-arabino-heptonate 7-phosphate <=> 3-Dehydroquinate + Orthophosphate (R03083, EC 4.2.3.4). Catalysed by 3-dehydroquinate synthase: PSTEL_17480.
(3) 3-Dehydroquinate <=> 3-Dehydroshikimate. 3-Dehydroquinate <=> 3-Dehydroshikimate + H2O (R03084, EC 4.2.1.10). Catalysed by 3-dehydroquinate dehydratase I: PSTEL_03760.
(4) 3-Dehydroshikimate <=> Shikimate. Shikimate + NADP+ <=> 3-Dehydroshikimate + NADPH + H+ (R02413, EC 1.1.1.25). Catalysed by shikimate dehydrogenase: PSTEL_08305.
(5) Shikimate <=> Shikimate 3-phosphate. ATP + Shikimate <=> ADP + Shikimate 3-phosphate (R02412, EC 2.7.1.71). Catalysed by shikimate kinase: PSTEL_12175.
(6) Shikimate 3-phosphate <=> 5-O-(1-Carboxyvinyl)-3-phosphoshikimate. Phosphoenolpyruvate + Shikimate 3-phosphate <=> Orthophosphate + 5-O-(1-Carboxyvinyl)-3-phosphoshikimate (R03460, EC 2.5.1.19). Catalysed by 3-phosphoshikimate 1-carboxyvinyltransferase: PSTEL_12185.
(7) 5-O-(1-Carboxyvinyl)-3-phosphoshikimate <=> Chorismate. 5-O-(1-Carboxyvinyl)-3-phosphoshikimate <=> Chorismate + Orthophosphate (R01714, EC 4.2.3.5). Catalysed by chorismate synthase: PSTEL_17485.

## Threonine biosynthesis, aspartate => homoserine => threonine (module M00018, complete in this genome)
(1) L-Aspartate <=> 4-Phospho-L-aspartate. Reaction R00480 (PSTEL_16155, PSTEL_18320), as in step 1 of module M00527.
(2) 4-Phospho-L-aspartate <=> L-Aspartate 4-semialdehyde. Reaction R02291 (PSTEL_17925), as in step 2 of module M00527.
(3) L-Aspartate 4-semialdehyde <=> L-Homoserine. L-Homoserine + NAD+ <=> L-Aspartate 4-semialdehyde + NADH + H+ (R01773, EC 1.1.1.3). Catalysed by homoserine dehydrogenase: PSTEL_20465. Alternatively: L-Homoserine + NADP+ <=> L-Aspartate 4-semialdehyde + NADPH + H+ (R01775, EC 1.1.1.3). Catalysed by homoserine dehydrogenase: PSTEL_20465.
(4) L-Homoserine <=> O-Phospho-L-homoserine. ATP + L-Homoserine <=> ADP + O-Phospho-L-homoserine (R01771, EC 2.7.1.39). Catalysed by homoserine kinase: PSTEL_20460.
(5) O-Phospho-L-homoserine <=> L-Threonine. O-Phospho-L-homoserine + H2O <=> L-Threonine + Orthophosphate (R01466, EC 4.2.3.1). Catalysed by threonine synthase: PSTEL_03795.

## Pantothenate biosynthesis, valine/L-aspartate => pantothenate (module M00119, complete in this genome)
(1) L-Valine <=> 3-Methyl-2-oxobutanoic acid. Reaction R01214 (PSTEL_20450), as in step 5 of module M00019.
(2) 3-Methyl-2-oxobutanoic acid <=> 2-Dehydropantoate. 5,10-Methylenetetrahydrofolate + 3-Methyl-2-oxobutanoic acid + H2O <=> Tetrahydrofolate + 2-Dehydropantoate (R01226, EC 2.1.2.11). Catalysed by 3-methyl-2-oxobutanoate hydroxymethyltransferase: PSTEL_17345.
(3) 2-Dehydropantoate <=> (R)-Pantoate. (R)-Pantoate + NADP+ <=> 2-Dehydropantoate + NADPH + H+ (R02472, EC 1.1.1.169). Catalysed by 2-dehydropantoate 2-reductase: PSTEL_19560.
(4) New starting compound: L-Aspartate <=> beta-Alanine. L-Aspartate <=> beta-Alanine + CO2 (R00489, EC 4.1.1.11). Catalysed by aspartate 1-decarboxylase: PSTEL_17335.
(5) (R)-Pantoate + beta-Alanine <=> Pantothenate. ATP + (R)-Pantoate + beta-Alanine <=> AMP + Diphosphate + Pantothenate (R02473, EC 6.3.2.1). Catalysed by pantoate--beta-alanine ligase: PSTEL_17340.

## Leucine biosynthesis, 2-oxoisovalerate => 2-oxoisocaproate (module M00432, complete in this genome)
(1) 3-Methyl-2-oxobutanoic acid + Acetyl-CoA <=> alpha-Isopropylmalate. alpha-Isopropylmalate + CoA <=> Acetyl-CoA + 3-Methyl-2-oxobutanoic acid + H2O (R01213, EC 2.3.3.13). Catalysed by 2-isopropylmalate synthase: PSTEL_06075, PSTEL_07440, PSTEL_11110.
(2) alpha-Isopropylmalate <=> (2R,3S)-3-Isopropylmalate. alpha-Isopropylmalate <=> 2-Isopropylmaleate + H2O (R03968, EC 4.2.1.33). Catalysed by 3-isopropylmalate/(R)-2-methylmalate dehydratase large subunit: PSTEL_17250; 3-isopropylmalate/(R)-2-methylmalate dehydratase small subunit: PSTEL_17245. Then: (2R,3S)-3-Isopropylmalate <=> 2-Isopropylmaleate + H2O (R04001, EC 4.2.1.33). Catalysed by 3-isopropylmalate/(R)-2-methylmalate dehydratase large subunit: PSTEL_17250; 3-isopropylmalate/(R)-2-methylmalate dehydratase small subunit: PSTEL_17245.
(3) (2R,3S)-3-Isopropylmalate => 4-Methyl-2-oxopentanoate. (2R,3S)-3-Isopropylmalate + NAD+ <=> (2S)-2-Isopropyl-3-oxosuccinate + NADH + H+ (R04426, EC 1.1.1.85). Catalysed by 3-isopropylmalate dehydrogenase: PSTEL_07475. Then: 4-Methyl-2-oxopentanoate + CO2 <=> (2S)-2-Isopropyl-3-oxosuccinate (R01652). Non-enzymatic.

## dTDP-L-Rha biosynthesis, Glc-1P => dTDP-L-Rha (module M00793, complete in this genome)
(1) D-Glucose 1-phosphate <=> dTDP-glucose. dTTP + D-Glucose 1-phosphate <=> Diphosphate + dTDP-glucose (R02328, EC 2.7.7.24). Catalysed by glucose-1-phosphate thymidylyltransferase: PSTEL_21400, PSTEL_24580.
(2) dTDP-glucose <=> dTDP-4-oxo-6-deoxy-D-glucose. dTDP-glucose <=> dTDP-4-oxo-6-deoxy-D-glucose + H2O (R06513, EC 4.2.1.46). Catalysed by dTDP-glucose 4,6-dehydratase: PSTEL_11265, PSTEL_24500.
(3) dTDP-4-oxo-6-deoxy-D-glucose <=> dTDP-4-dehydro-beta-L-rhamnose (R06514, EC 5.1.3.13). Catalysed by dTDP-4-dehydrorhamnose 3,5-epimerase: PSTEL_21215, PSTEL_24585.
(4) dTDP-4-dehydro-beta-L-rhamnose <=> dTDP-L-rhamnose. dTDP-L-rhamnose + NADP+ <=> dTDP-4-dehydro-beta-L-rhamnose + NADPH + H+ (R02777, EC 1.1.1.133). Catalysed by dTDP-4-dehydrorhamnose reductase: PSTEL_21170, PSTEL_24495.

## C10-C20 isoprenoid biosynthesis, bacteria (module M00364, complete in this genome)
(1) Dimethylallyl diphosphate + Isopentenyl diphosphate <=> Geranyl diphosphate. Dimethylallyl diphosphate + Isopentenyl diphosphate <=> Diphosphate + Geranyl diphosphate (R01658, EC 2.5.1.1). Catalysed by geranylgeranyl diphosphate synthase, type II: PSTEL_18220.
(2) Geranyl diphosphate + Isopentenyl diphosphate <=> trans,trans-Farnesyl diphosphate. Geranyl diphosphate + Isopentenyl diphosphate <=> Diphosphate + trans,trans-Farnesyl diphosphate (R02003, EC 2.5.1.10). Catalysed by geranylgeranyl diphosphate synthase, type II: PSTEL_18220.
(3) trans,trans-Farnesyl diphosphate + Isopentenyl diphosphate <=> Geranylgeranyl diphosphate. trans,trans-Farnesyl diphosphate + Isopentenyl diphosphate <=> Diphosphate + Geranylgeranyl diphosphate (R02061, EC 2.5.1.29). Catalysed by geranylgeranyl diphosphate synthase, type II: PSTEL_18220.

## Heme biosynthesis, archaea, siroheme => heme (module M00847, complete in this genome)
(1) Siroheme <=> 12,18-Didecarboxysiroheme. Siroheme <=> 12,18-Didecarboxysiroheme + 2 CO2 (R12000, EC 4.1.1.111). Catalysed by siroheme decarboxylase: PSTEL_13810.
(2) 12,18-Didecarboxysiroheme <=> Fe-coproporphyrin III. Reaction R12001.
(3) Fe-coproporphyrin III <=> Heme. Fe-coproporphyrin III + 2 S-Adenosyl-L-methionine <=> Heme + 2 CO2 + 2 5'-Deoxyadenosine + 2 L-Methionine (R12002, EC 1.3.98.6). Catalysed by AdoMet-dependent heme synthase: PSTEL_13805. Alternatively: Fe-coproporphyrin III + 2 Hydrogen peroxide <=> Heme + 2 CO2 + 4 H2O (R11522, EC 1.3.98.5). Catalysed by hydrogen peroxide-dependent heme synthase: PSTEL_22005.

## Cysteine biosynthesis, serine => cysteine (module M00021, complete in this genome)
(1) L-Serine <=> O-Acetyl-L-serine. L-Serine + Acetyl-CoA <=> O-Acetyl-L-serine + CoA (R00586, EC 2.3.1.30). Catalysed by serine O-acetyltransferase: PSTEL_24240.
(2) O-Acetyl-L-serine + Hydrogen sulfide <=> L-Cysteine. O-Acetyl-L-serine + Hydrogen sulfide <=> L-Cysteine + Acetate (R00897, EC 2.5.1.47). Catalysed by cysteine synthase: PSTEL_00360, PSTEL_06650, PSTEL_06675, PSTEL_06865, PSTEL_11690.

## Heme biosynthesis, plants and bacteria, glutamate => heme (module M00121, partly present)
(1) L-Glutamate <=> L-Glutamyl-tRNA(Glu). tRNA(Glu) + L-Glutamate + ATP <=> L-Glutamyl-tRNA(Glu) + Diphosphate + AMP (R05578, EC 6.1.1.17). Catalysed by glutamyl-tRNA synthetase: PSTEL_13445.
(2) L-Glutamyl-tRNA(Glu) <=> (S)-4-Amino-5-oxopentanoate. L-Glutamyl-tRNA(Glu) + NADPH + H+ <=> (S)-4-Amino-5-oxopentanoate + tRNA(Glu) + NADP+ (R04109, EC 1.2.1.70). Catalysed by glutamyl-tRNA reductase: PSTEL_20665.
(3) (S)-4-Amino-5-oxopentanoate <=> 5-Aminolevulinate. 5-Aminolevulinate <=> (S)-4-Amino-5-oxopentanoate (R02272, EC 5.4.3.8). Catalysed by glutamate-1-semialdehyde 2,1-aminomutase: PSTEL_03465, PSTEL_03590, PSTEL_20625.
(4) 5-Aminolevulinate <=> Porphobilinogen. 2 5-Aminolevulinate <=> Porphobilinogen + 2 H2O (R00036, EC 4.2.1.24). Catalysed by porphobilinogen synthase: PSTEL_20630.
(5) Porphobilinogen <=> Hydroxymethylbilane. 4 Porphobilinogen + H2O <=> Hydroxymethylbilane + 4 Ammonia (R00084, EC 2.5.1.61). Catalysed by hydroxymethylbilane synthase: PSTEL_20650.
(6) Hydroxymethylbilane <=> Uroporphyrinogen III. Hydroxymethylbilane <=> Uroporphyrinogen III + H2O (R03165, EC 4.2.1.75). Catalysed by uroporphyrinogen-III synthase: PSTEL_25510; uroporphyrinogen III methyltransferase / synthase: PSTEL_20645.
(7) Uroporphyrinogen III <=> Coproporphyrinogen III. Uroporphyrinogen III <=> Coproporphyrinogen III + 4 CO2 (R03197, EC 4.1.1.37). Catalysed by uroporphyrinogen decarboxylase: PSTEL_09150, PSTEL_10905.
(8) Coproporphyrinogen III <=> Protoporphyrinogen IX. Reaction R03220 or R06895.
(9) Protoporphyrinogen IX <=> Protoporphyrin. Protoporphyrinogen IX + 3 Oxygen <=> Protoporphyrin + 3 Hydrogen peroxide (R03222, EC 1.3.3.4). Catalysed by protoporphyrinogen/coproporphyrinogen III oxidase: PSTEL_10915. Alternatively: Protoporphyrinogen IX + 3 Quinone <=> Protoporphyrin + 3 Hydroquinone (R09489, EC 1.3.5.3). Catalysed by menaquinone-dependent protoporphyrinogen oxidase: PSTEL_15335.
(10) Protoporphyrin <=> Heme. Protoporphyrin + Fe2+ <=> Heme + 2 H+ (R00310, EC 4.98.1.1). Catalysed by protoporphyrin/coproporphyrin ferrochelatase: PSTEL_10910.

## Siroheme biosynthesis, glutamyl-tRNA => siroheme (module M00846, partly present)
(1) L-Glutamyl-tRNA(Glu) <=> (S)-4-Amino-5-oxopentanoate. Reaction R04109 (PSTEL_20665), as in step 2 of module M00121.
(2) (S)-4-Amino-5-oxopentanoate <=> 5-Aminolevulinate. Reaction R02272 (PSTEL_03465, PSTEL_03590, PSTEL_20625), as in step 3 of module M00121.
(3) 5-Aminolevulinate <=> Porphobilinogen. Reaction R00036 (PSTEL_20630), as in step 4 of module M00121.
(4) Porphobilinogen <=> Hydroxymethylbilane. Reaction R00084 (PSTEL_20650), as in step 5 of module M00121.
(5) Hydroxymethylbilane <=> Uroporphyrinogen III. Reaction R03165 (PSTEL_25510, PSTEL_20645), as in step 6 of module M00121.
(6) Uroporphyrinogen III <=> Precorrin 2. 2 S-Adenosyl-L-methionine + Uroporphyrinogen III <=> 2 S-Adenosyl-L-homocysteine + Precorrin 2 (R03194, EC 2.1.1.107). Catalysed by uroporphyrin-III C-methyltransferase: PSTEL_23270; uroporphyrinogen III methyltransferase / synthase: PSTEL_20645.
(7) Precorrin 2 <=> Sirohydrochlorin. Precorrin 2 + NAD+ <=> Sirohydrochlorin + NADH + H+ (R03947, EC 1.3.1.76). Catalysed by precorrin-2 dehydrogenase: PSTEL_20655.
(8) Sirohydrochlorin <=> Siroheme. Reaction R02864.

## Tryptophan biosynthesis, chorismate => tryptophan (module M00023, partly present)
(1) Chorismate <=> Anthranilate. Chorismate + Ammonia <=> Anthranilate + Pyruvate + H2O (R00985, EC 4.1.3.27). Catalysed by anthranilate synthase component I: PSTEL_17470. Alternatively: Chorismate + L-Glutamine <=> Anthranilate + Pyruvate + L-Glutamate (R00986, EC 4.1.3.27). Catalysed by anthranilate synthase component I: PSTEL_17470.
(2) Anthranilate <=> N-(5-Phospho-D-ribosyl)anthranilate. N-(5-Phospho-D-ribosyl)anthranilate + Diphosphate <=> Anthranilate + 5-Phospho-alpha-D-ribose 1-diphosphate (R01073, EC 2.4.2.18). Catalysed by anthranilate phosphoribosyltransferase: PSTEL_17465, PSTEL_23295.
(3) N-(5-Phospho-D-ribosyl)anthranilate <=> 1-(2-Carboxyphenylamino)-1-deoxy-D-ribulose 5-phosphate (R03509, EC 5.3.1.24). Catalysed by phosphoribosylanthranilate isomerase: PSTEL_17455.
(4) 1-(2-Carboxyphenylamino)-1-deoxy-D-ribulose 5-phosphate <=> Indoleglycerol phosphate. 1-(2-Carboxyphenylamino)-1-deoxy-D-ribulose 5-phosphate <=> Indoleglycerol phosphate + CO2 + H2O (R03508, EC 4.1.1.48). Catalysed by indole-3-glycerol phosphate synthase: PSTEL_17460.
(5) Indoleglycerol phosphate <=> L-Tryptophan. L-Serine + Indoleglycerol phosphate <=> L-Tryptophan + D-Glyceraldehyde 3-phosphate + H2O (R02722, EC 4.2.1.20). Catalysed by tryptophan synthase alpha chain: PSTEL_17445; tryptophan synthase beta chain: PSTEL_17450.

## Ornithine-ammonia cycle (module M00978, partly present)
(1) Ammonia <=> L-Glutamine. ATP + L-Glutamate + Ammonia <=> ADP + Orthophosphate + L-Glutamine (R00253, EC 6.3.1.2). Catalysed by glutamine synthetase: PSTEL_09210, PSTEL_15705.
(2) L-Glutamine <=> Carbamoyl phosphate. 2 ATP + L-Glutamine + HCO3- + H2O <=> 2 ADP + Orthophosphate + L-Glutamate + Carbamoyl phosphate (R00575, EC 6.3.5.5). Catalysed by carbamoyl-phosphate synthase large subunit: PSTEL_19325.
(3) Carbamoyl phosphate <=> L-Citrulline. Carbamoyl phosphate + L-Ornithine <=> Orthophosphate + L-Citrulline (R01398, EC 2.1.3.3). Catalysed by ornithine carbamoyltransferase: PSTEL_24885.
(4) L-Citrulline <=> N-(L-Arginino)succinate. ATP + L-Citrulline + L-Aspartate <=> AMP + Diphosphate + N-(L-Arginino)succinate (R01954, EC 6.3.4.5). Catalysed by argininosuccinate synthase: PSTEL_24880.
(5) N-(L-Arginino)succinate <=> L-Arginine. N-(L-Arginino)succinate <=> Fumarate + L-Arginine (R01086, EC 4.3.2.1). Catalysed by argininosuccinate lyase: PSTEL_24875.
(6) L-Arginine <=> CO2 + Ammonia. Reaction R13308.

## Phenylalanine biosynthesis, chorismate => phenylpyruvate => phenylalanine (module M00024, partly present)
(1) Chorismate <=> Prephenate (R01715, EC 5.4.99.5). Catalysed by chorismate mutase: PSTEL_17475; chorismate mutase: PSTEL_20470; 3-deoxy-7-phosphoheptulonate synthase / chorismate mutase: PSTEL_23350.
(2) Prephenate <=> Phenylpyruvate. Prephenate <=> Phenylpyruvate + H2O + CO2 (R01373, EC 4.2.1.51). Catalysed by prephenate dehydratase: PSTEL_20455.
(3) Phenylpyruvate <=> L-Phenylalanine. L-Phenylalanine + 2-Oxoglutarate <=> Phenylpyruvate + L-Glutamate (R00694, EC 2.6.1.9). Catalysed by histidinol-phosphate aminotransferase: PSTEL_11200, PSTEL_13740, PSTEL_17440.

## Further reactions
Acetyl-CoA <=> Acetoacetyl-CoA. 2 Acetyl-CoA <=> CoA + Acetoacetyl-CoA (R00238, EC 2.3.1.9). Catalysed by acetyl-CoA C-acetyltransferase: PSTEL_13885.
trans-Anhydromevalonate 5-phosphate <=> Isopentenyl phosphate. trans-Anhydromevalonate 5-phosphate <=> Isopentenyl phosphate + CO2 (R12895, EC 4.1.1.126). Catalysed by flavin prenyltransferase: PSTEL_17515, PSTEL_18765.
2-Phosphoglycolate <=> Glycolate. 2-Phosphoglycolate + H2O <=> Glycolate + Orthophosphate (R01334, EC 3.1.3.18). Catalysed by phosphoglycolate phosphatase: PSTEL_08795, PSTEL_09905.
Hydrogen peroxide <=> Oxygen. 2 Hydrogen peroxide <=> Oxygen + 2 H2O (R00009, EC 1.11.1.6). Catalysed by catalase: PSTEL_03735.
Glyoxylate + L-Glutamate <=> 2-Oxoglutarate + Glycine. Glycine + 2-Oxoglutarate <=> Glyoxylate + L-Glutamate (R00372, EC 2.6.1.44, 2.6.1.-). Catalysed by alanine-glyoxylate transaminase / (R)-3-amino-2-methylpropionate-pyruvate transaminase: PSTEL_02775; 2-aminoadipate transaminase: PSTEL_07880, PSTEL_19660.
Glycine <=> L-Serine. 5,10-Methylenetetrahydrofolate + Glycine + H2O <=> Tetrahydrofolate + L-Serine (R00945, EC 2.1.2.1). Catalysed by glycine hydroxymethyltransferase: PSTEL_25260.
Glycine <=> Ammonia. Glycine + Tetrahydrofolate + NAD+ <=> 5,10-Methylenetetrahydrofolate + Ammonia + CO2 + NADH + H+ (R01221, EC 1.4.1.27). Catalysed by glycine cleavage system P protein (glycine dehydrogenase) subunit 1: PSTEL_24630; glycine cleavage system P protein (glycine dehydrogenase) subunit 2: PSTEL_24635; dihydrolipoyl dehydrogenase: PSTEL_15555, PSTEL_18065; glycine cleavage system T protein (aminomethyltransferase): PSTEL_24625.
1,4-Dihydroxy-2-naphthoate + all-trans-Polyprenyl diphosphate <=> Demethylmenaquinol. all-trans-Polyprenyl diphosphate + 1,4-Dihydroxy-2-naphthoate <=> Demethylmenaquinol + Diphosphate + CO2 (R10757, EC 2.5.1.74). Catalysed by 1,4-dihydroxy-2-naphthoate polyprenyltransferase: PSTEL_25635, PSTEL_25645.
Demethylmenaquinol <=> Menaquinol. Demethylmenaquinol + S-Adenosyl-L-methionine <=> Menaquinol + S-Adenosyl-L-homocysteine (R09736, EC 2.1.1.163). Catalysed by demethylmenaquinone methyltransferase / 2-methoxy-6-polyprenyl-1,4-benzoquinol methylase: PSTEL_17525.
4-Hydroxybenzoate + all-trans-Polyprenyl diphosphate <=> 4-Hydroxy-3-polyprenylbenzoate. all-trans-Polyprenyl diphosphate + 4-Hydroxybenzoate <=> 4-Hydroxy-3-polyprenylbenzoate + Diphosphate (R05000, EC 2.5.1.39). Catalysed by 4-hydroxybenzoate polyprenyltransferase: PSTEL_02780, PSTEL_17520.
4-Hydroxy-3-polyprenylbenzoate <=> 2-Polyprenylphenol. 2-Polyprenylphenol + CO2 <=> 4-Hydroxy-3-polyprenylbenzoate (R04985, EC 4.1.1.98). Catalysed by flavin prenyltransferase: PSTEL_17515, PSTEL_18765.
2-Methoxy-6-all-trans-polyprenyl-1,4-benzoquinol <=> 5-Methoxy-2-methyl-3-(all-trans-polyprenyl)benzene-1,4-diol. S-Adenosyl-L-methionine + 2-Methoxy-6-all-trans-polyprenyl-1,4-benzoquinol <=> S-Adenosyl-L-homocysteine + 5-Methoxy-2-methyl-3-(all-trans-polyprenyl)benzene-1,4-diol (R09737, EC 2.1.1.201). Catalysed by demethylmenaquinone methyltransferase / 2-methoxy-6-polyprenyl-1,4-benzoquinol methylase: PSTEL_17525.
D-Fructose 6-phosphate <=> D-Mannose 6-phosphate. D-Mannose 6-phosphate <=> D-Fructose 6-phosphate (R00772, EC 5.3.1.8). Catalysed by mannose-6-phosphate isomerase: PSTEL_07335.
D-Mannose 1-phosphate <=> GDP-mannose. GTP + D-Mannose 1-phosphate <=> Diphosphate + GDP-mannose (R00885, EC 2.7.7.13). Catalysed by mannose-1-phosphate guanylyltransferase: PSTEL_01980, PSTEL_05785.
Indoleglycerol phosphate <=> Indole. Indoleglycerol phosphate <=> Indole + D-Glyceraldehyde 3-phosphate (R02340, EC 4.2.1.20). Catalysed by tryptophan synthase alpha chain: PSTEL_17445; tryptophan synthase beta chain: PSTEL_17450.
L-Methionine <=> S-Adenosyl-L-methionine. Orthophosphate + Diphosphate + S-Adenosyl-L-methionine <=> ATP + L-Methionine + H2O (R00177, EC 2.5.1.6). Catalysed by S-adenosylmethionine synthetase: PSTEL_25085.
Acetyl-CoA + Oxaloacetate <=> Citrate. Citrate + CoA <=> Acetyl-CoA + H2O + Oxaloacetate (R00351, EC 2.3.3.1, 2.3.3.5). Catalysed by citrate synthase: PSTEL_10045.
Citrate <=> cis-Aconitate. Citrate <=> cis-Aconitate + H2O (R01325, EC 4.2.1.3). Catalysed by aconitate hydratase: PSTEL_03405.
cis-Aconitate <=> Isocitrate. Isocitrate <=> cis-Aconitate + H2O (R01900, EC 4.2.1.3). Catalysed by aconitate hydratase: PSTEL_03405.
D-Glucose 1-phosphate <=> ADP-glucose. ATP + D-Glucose 1-phosphate <=> Diphosphate + ADP-glucose (R00948, EC 2.7.7.27). Catalysed by glucose-1-phosphate adenylyltransferase: glgC (PSTEL_03245), PSTEL_03250, glgC (PSTEL_15465).
ADP-glucose <=> Amylose. ADP-glucose + Amylose <=> ADP + Amylose (R02421, EC 2.4.1.21). Catalysed by starch synthase: PSTEL_15455.
Serotonin <=> N-Acetylserotonin. Acetyl-CoA + Serotonin <=> CoA + N-Acetylserotonin (R02911, EC 2.3.1.87). Catalysed by aralkylamine N-acetyltransferase: PSTEL_08850.
L-Arogenate <=> L-Phenylalanine. L-Arogenate <=> L-Phenylalanine + H2O + CO2 (R00691, EC 4.2.1.51). Catalysed by prephenate dehydratase: PSTEL_20455.
L-Glutamate + L-Cysteine => gamma-L-Glutamyl-L-cysteine. ATP + L-Glutamate + L-Cysteine <=> ADP + Orthophosphate + gamma-L-Glutamyl-L-cysteine (R00894, EC 6.3.2.2). Catalysed by glutamate---cysteine ligase: PSTEL_14510.
trans,trans-Farnesyl diphosphate <=> di-trans,poly-cis-Undecaprenyl diphosphate. trans,trans-Farnesyl diphosphate + 8 Isopentenyl diphosphate <=> di-trans,poly-cis-Undecaprenyl diphosphate + 8 Diphosphate (R06447, EC 2.5.1.31). Catalysed by undecaprenyl diphosphate synthase: PSTEL_16270.
trans,trans-Farnesyl diphosphate <=> all-trans-Heptaprenyl diphosphate. trans,trans-Farnesyl diphosphate + 4 Isopentenyl diphosphate <=> all-trans-Heptaprenyl diphosphate + 4 Diphosphate (R09247, EC 2.5.1.30). Catalysed by heptaprenyl diphosphate synthase component 1: PSTEL_17530; heptaprenyl diphosphate synthase component 2: PSTEL_17505.
Acyl-carrier protein + Malonyl-CoA <=> Malonyl-[acyl-carrier protein]. Malonyl-CoA + Acyl-carrier protein <=> CoA + Malonyl-[acyl-carrier protein] (R01626, EC 2.3.1.39). Catalysed by [acyl-carrier-protein] S-malonyltransferase: PSTEL_06165, PSTEL_13300.
Acetyl-CoA <=> Malonyl-CoA. ATP + Acetyl-CoA + HCO3- <=> ADP + Orthophosphate + Malonyl-CoA (R00742, EC 6.4.1.2). Catalysed by acetyl-CoA carboxylase, biotin carboxylase subunit: PSTEL_18260; acetyl-CoA carboxylase carboxyl transferase subunit alpha: PSTEL_10010; acetyl-CoA carboxylase carboxyl transferase subunit beta: PSTEL_10005.
Acetaldehyde <=> Acetate. Acetaldehyde + NAD+ + H2O <=> Acetate + NADH + H+ (R00710, EC 1.2.1.3). Catalysed by aldehyde dehydrogenase (NAD+): PSTEL_05215.
Acetate <=> Acetyl-CoA. ATP + Acetate + CoA <=> AMP + Diphosphate + Acetyl-CoA (R00235, EC 6.2.1.1). Catalysed by acetyl-CoA synthetase: PSTEL_05335.
cis-beta-D-Glucosyl-2-hydroxycinnamate <=> cis-2-Hydroxycinnamate. cis-beta-D-Glucosyl-2-hydroxycinnamate + H2O <=> cis-2-Hydroxycinnamate + D-Glucose (R04998, EC 3.2.1.21). Catalysed by beta-glucosidase: PSTEL_01525, PSTEL_04645, PSTEL_12925; beta-glucosidase: PSTEL_08780.
Malonyl-CoA <=> Dodecanoyl-[acyl-carrier protein]. Malonyl-CoA + Acetyl-CoA <=> Dodecanoyl-[acyl-carrier protein] (R11671). Catalysed by 3-oxoacyl-[acyl-carrier protein] reductase: PSTEL_10355, PSTEL_13305, PSTEL_13785, PSTEL_16110; enoyl-[acyl-carrier protein] reductase I: PSTEL_03435; [acyl-carrier-protein] S-malonyltransferase: PSTEL_06165, PSTEL_13300.
Glycerone phosphate <=> sn-Glycerol 1-phosphate. sn-Glycerol 1-phosphate + NAD+ <=> Glycerone phosphate + NADH + H+ (R05679, EC 1.1.1.261). Catalysed by glycerol-1-phosphate dehydrogenase [NAD(P)+]: PSTEL_04720, PSTEL_19935.
Glycerone phosphate <=> sn-Glycerol 1-phosphate. sn-Glycerol 1-phosphate + NADP+ <=> Glycerone phosphate + NADPH + H+ (R05680, EC 1.1.1.261). Catalysed by glycerol-1-phosphate dehydrogenase [NAD(P)+]: PSTEL_04720, PSTEL_19935.
Pyruvate <=> Phosphoenolpyruvate. ATP + Pyruvate <=> ADP + Phosphoenolpyruvate (R00200, EC 2.7.1.40). Catalysed by pyruvate kinase: PSTEL_10015, PSTEL_17915.
Pyruvate <=> Acetyl-CoA. Pyruvate + CoA + NAD+ <=> Acetyl-CoA + CO2 + NADH + H+ (R00209, EC 1.2.1.104). Catalysed by pyruvate dehydrogenase E1 component subunit alpha: PSTEL_15570; pyruvate dehydrogenase E1 component subunit beta: PSTEL_15565; dihydrolipoyl dehydrogenase: PSTEL_15555, PSTEL_18065; pyruvate dehydrogenase E2 component (dihydrolipoyllysine-residue acetyltransferase): PSTEL_15560.
Pyruvate <=> Acetyl-CoA. 2 Reduced ferredoxin + Acetyl-CoA + CO2 + 2 H+ <=> 2 Oxidized ferredoxin + Pyruvate + CoA (R01196, EC 1.2.7.1). Catalysed by pyruvate ferredoxin oxidoreductase alpha subunit: PSTEL_15965; pyruvate ferredoxin oxidoreductase gamma subunit: PSTEL_15970.
